Bacteroides sp. 3_1_33FAA (cgj-tang/MAMBO_MCMC_run): Pyrimidine synthesis
Organism: Bacteroides sp.
12 reactions and 2 genes.
The model file names no subsystems; reactions are grouped by the subsystem or pathway that their identifiers have in BiGG, VMH, KEGG or MetaCyc, so a group may be only a fragment of its pathway.

1. Orotidine-5'-phosphate pyrophosphate phosphoribosyltransferase, EC 2.4.2.10
   Orotate + 5-Phospho-alpha-D-ribose 1-diphosphate → Orotidine 5'-phosphate + Diphosphate  (cytosol)
   Genes: 457391.3.peg.2193

2. cytidine kinase (dCTP:Cytidine), EC 2.7.1.48
   Cytidine + dCTP → CMP + dCDP + proton  (cytosol)
   Genes: 0000000.0.peg.760

3. cytidine kinase (dUTP:Cytidine), EC 2.7.1.48
   Cytidine + dUTP → CMP + dUDP + proton  (cytosol)
   Genes: 0000000.0.peg.760

4. cytidine kinase (dATP:Cytidine), EC 2.7.1.48
   Cytidine + dATP → CMP + dADP + proton  (cytosol)
   Genes: 0000000.0.peg.760

5. cytidine kinase (dGTP:Cytidine), EC 2.7.1.48
   Cytidine + dGTP → CMP + dGDP + proton  (cytosol)
   Genes: 0000000.0.peg.760

6. cytidine kinase (dTTP:Cytidine), EC 2.7.1.48
   Cytidine + dTTP → CMP + dTDP + proton  (cytosol)
   Genes: 0000000.0.peg.760

7. uridine kinase (UTP:Uridine), EC 2.7.1.48
   Uridine + UTP → proton + UDP + UMP  (cytosol)
   Genes: 0000000.0.peg.760

8. uridine kinase (dCTP:Uridine), EC 2.7.1.48
   dCTP + Uridine → dCDP + proton + UMP  (cytosol)
   Genes: 0000000.0.peg.760

9. uridine kinase (dUTP:Uridine), EC 2.7.1.48
   dUTP + Uridine → dUDP + proton + UMP  (cytosol)
   Genes: 0000000.0.peg.760

10. uridine kinase (dATP:Uridine), EC 2.7.1.48
   dATP + Uridine → dADP + proton + UMP  (cytosol)
   Genes: 0000000.0.peg.760

11. uridine kinase (dGTP:Uridine), EC 2.7.1.48
   dGTP + Uridine → dGDP + proton + UMP  (cytosol)
   Genes: 0000000.0.peg.760

12. uridine kinase (dTTP:Uridine), EC 2.7.1.48
   dTTP + Uridine → dTDP + proton + UMP  (cytosol)
   Genes: 0000000.0.peg.760

Genes: 457391.3.peg.2193, 0000000.0.peg.760